Path2Models BMID000000141840: Aminoacyl-tRNA biosynthesis
Organism: Thermofilum pendens (strain Hrk 5)
25 reactions and 49 genes.
The model assigns no subsystems; reactions are grouped by the KEGG pathway of their KEGG reaction, so a group may be only a fragment of its pathway. Arrows are two-way because the pipeline did not curate directions.

1. L-Cysteine:tRNA(Cys) ligase (AMP-forming) (MNXR55176_i), EC 6.1.1.16
   H(+) + ATP + L-cysteine zwitterion + tRNA(Cys) ⇌ diphosphate(3-) + AMP + L-cysteinyl-tRNA(Cys)  (intracellular)
   Genes: cysS [Tpen_0902] or MetaCyc_GHSG_868_MONOMER or MetaCyc_GHSG_955_MONOMER

2. L-glutamate:tRNA(Glu) ligase (AMP-forming) (MNXR48752_i), EC 6.1.1.17, 6.1.1.24
   ATP + L-glutamate + tRNA(Glu) ⇌ diphosphate(3-) + AMP + L-glutamyl-tRNA(Glu)  (intracellular)
   Genes: TPEN_RS04210 [Tpen_0816] or MetaCyc_GHSG_866_MONOMER

3. Glu-tRNA(Gln):L-glutamine amido-ligase(ADP-forming) (MNXR59559_i), EC 6.3.5.7
   H2O + ATP + L-glutamine zwitterion + L-glutamyl-tRNA(Glu) ⇌ 2 H(+) + ADP + L-glutamate + Gln-tRNA(Gln) + phosphate  (intracellular)
   Genes: gatE [Tpen_0360] or gatD [Tpen_0361] or MetaCyc_GHSG_372_MONOMER or MetaCyc_GHSG_373_MONOMER

4. L-Glutamine:tRNA(Gln) ligase (AMP-forming) (MNXR35885_i), EC 6.1.1.18
   H(+) + diphosphate(3-) + AMP + Gln-tRNA(Gln) ⇌ ATP + L-glutamine zwitterion + tRNA(Gln)  (intracellular)

5. Asp-tRNA(Asn):L-glutamine amido-ligase (ADP-forming) (MNXR36000_i), EC 6.3.5.6
   H2O + ATP + L-glutamine zwitterion + L-aspartyl-tRNA(Asn) ⇌ 2 H(+) + ADP + L-glutamate + Asn-tRNA(Asn) + phosphate  (intracellular)
   Genes: MetaCyc_GHSG_372_MONOMER or MetaCyc_GHSG_373_MONOMER

6. L-Asparagine:tRNA(Asn) ligase (AMP-forming) (MNXR48605_i), EC 6.1.1.22
   H(+) + diphosphate(3-) + AMP + Asn-tRNA(Asn) ⇌ L-asparagine zwitterion + ATP + tRNA(Asn)  (intracellular)
   Genes: asnS [Tpen_0848] or TPEN_RS05860 [Tpen_1140] or TPEN_RS09340 [Tpen_1833] or MetaCyc_GHSG_900_MONOMER or MetaCyc_GHSG_1194_MONOMER or MetaCyc_GHSG_1889_MONOMER

7. L-Aspartate:tRNAAsp ligase (AMP-forming) (MNXR48604_i), EC 6.1.1.-, 6.1.1.23
   ATP + L-aspartate(1-) + tRNA(Asn) ⇌ diphosphate(3-) + AMP + L-aspartyl-tRNA(Asn)  (intracellular)
   Genes: MetaCyc_GHSG_667_MONOMER

8. L-Aspartate:tRNA(Asp) ligase (AMP-forming) (MNXR55086_i), EC 6.1.1.12, 6.1.1.23
   ATP + L-aspartate(1-) + tRNA(Asp) ⇌ diphosphate(3-) + AMP + L-aspartyl-tRNA(Asn)  (intracellular)
   Genes: aspS [Tpen_0628] or MetaCyc_GHSG_667_MONOMER

9. L-Isoleucine:tRNA(Ile) ligase (AMP-forming) (MNXR48610_i), EC 6.1.1.5
   H(+) + diphosphate(3-) + AMP + L-isoleucyl-tRNA(Ile) ⇌ L-isoleucine zwitterion + ATP + tRNA(Ile)  (intracellular)
   Genes: ileS [Tpen_0130] or MetaCyc_GHSG_132_MONOMER

10. L-Histidine:tRNA(His) ligase (AMP-forming) (MNXR48609_i), EC 6.1.1.21
   H(+) + diphosphate(3-) + AMP + L-histidyl-tRNA(His) ⇌ L-histidine zwitterion + ATP + tRNA(His)  (intracellular)
   Genes: hisS [Tpen_0659] or MetaCyc_GHSG_701_MONOMER

11. L-Phenylalanine:tRNA(Ala) ligase (AMP-forming) (MNXR48614_i), EC 6.1.1.20
   H(+) + diphosphate(3-) + AMP + L-phenylalanyl-tRNA(Phe) ⇌ ATP + tRNA(Phe) + L-phenylalanine  (intracellular)
   Genes: pheS [Tpen_0950] or pheT [Tpen_0951] or MetaCyc_GHSG_1004_MONOMER or MetaCyc_GHSG_1005_MONOMER

12. L-Arginine:tRNA(Arg) ligase (AMP-forming) (MNXR48603_i), EC 6.1.1.19
   2 H(+) + diphosphate(3-) + AMP + Arg-tRNA(Arg) ⇌ ATP + L-argininium(1+) + tRNA(Arg)  (intracellular)
   Genes: TPEN_RS02920 [Tpen_0564] or MetaCyc_GHSG_594_MONOMER

13. glycine:tRNA(Gly) ligase (AMP-forming) (MNXR48608_i), EC 6.1.1.14
   H(+) + diphosphate(3-) + AMP + glycyl-tRNA(Gly) ⇌ glycine + ATP + tRNA(Gly)  (intracellular)
   Genes: TPEN_RS01450 [Tpen_0288] or MetaCyc_GHSG_292_MONOMER

14. L-Serine:tRNA(Ser) ligase (AMP-forming) (MNXR48615_i), EC 6.1.1.11
   H(+) + diphosphate(3-) + AMP + L-seryl-tRNA(Ser) ⇌ ATP + L-serine + tRNA(Ser)  (intracellular)
   Genes: serS [Tpen_0408] or MetaCyc_GHSG_424_MONOMER

15. L-serine:tRNASec ligase (AMP-forming) (MNXR60695_i), EC 6.1.1.11
   H(+) + ATP + L-serine + tRNA(Sec) ⇌ diphosphate(3-) + AMP + L-seryl-tRNA(Sec)  (intracellular)
   Genes: serS [Tpen_0408] or MetaCyc_GHSG_424_MONOMER

16. L-Methionine:tRNAMet ligase (AMP-forming) (MNXR48613_i), EC 6.1.1.10
   H(+) + diphosphate(3-) + AMP + Met-tRNA(Met) ⇌ ATP + L-methionine zwitterion + tRNA(Met)  (intracellular)
   Genes: metG [Tpen_0615] or MetaCyc_GHSG_105_MONOMER or MetaCyc_GHSG_654_MONOMER

17. L-Valine:tRNAVal ligase (AMP-forming) (MNXR50045_i), EC 6.1.1.9
   H(+) + diphosphate(3-) + AMP + L-valyl-tRNA(Val) ⇌ L-valine zwitterion + ATP + tRNA(Val)  (intracellular)
   Genes: TPEN_RS01655 [Tpen_0325] or MetaCyc_GHSG_335_MONOMER

18. L-Alanine:tRNA(Ala) ligase (AMP-forming) (MNXR39686_i), EC 6.1.1.7
   H(+) + diphosphate(3-) + AMP + Ala-tRNA(Ala) ⇌ ATP + L-alanine zwitterion + tRNA(Ala)  (intracellular)
   Genes: alaS [Tpen_0221] or MetaCyc_GHSG_223_MONOMER

19. L-Lysine:tRNALys ligase (AMP-forming) (MNXR55679_i), EC 6.1.1.6
   H(+) + ATP + L-lysinium(1+) + MNXM95609 ⇌ diphosphate(3-) + AMP + L-lysyl-tRNA(Lys)  (intracellular)
   Genes: lysS [Tpen_0786] or MetaCyc_GHSG_834_MONOMER

20. L-Leucine:tRNA(Leu) ligase (AMP-forming) (MNXR48611_i), EC 6.1.1.4
   H(+) + diphosphate(3-) + AMP + Leu-tRNA(Leu) ⇌ L-leucine zwitterion + ATP + tRNA(Leu)  (intracellular)
   Genes: leuS [Tpen_0568] or MetaCyc_GHSG_598_MONOMER

21. L-Threonine:tRNA(Thr) ligase (AMP-forming) (MNXR48616_i), EC 6.1.1.3
   H(+) + diphosphate(3-) + AMP + L-threonyl-tRNA(Thr) ⇌ L-threonine zwitterion + ATP + tRNA(Thr)  (intracellular)
   Genes: TPEN_RS03905 [Tpen_0754] or MetaCyc_GHSG_801_MONOMER

22. L-Tryptophan -tRNA(Trp) ligase (AMP-forming) (MNXR48617_i), EC 6.1.1.2
   H(+) + diphosphate(3-) + AMP + L-tryptophyl-tRNA(Trp) ⇌ ATP + tRNA(Trp) + L-tryptophan zwitterion  (intracellular)
   Genes: TPEN_RS03065 [Tpen_0587] or MetaCyc_GHSG_625_MONOMER

23. L-Tyrosine:tRNA(Tyr) ligase (AMP-forming) (MNXR39679_i), EC 6.1.1.1
   H(+) + diphosphate(3-) + AMP + L-tyrosyl-tRNA(Tyr) ⇌ ATP + L-tyrosine zwitterion + tRNA(Tyr)  (intracellular)
   Genes: TPEN_RS08470 [Tpen_1659] or MetaCyc_GHSG_1715_MONOMER

24. L-proline:tRNA(Pro) ligase (AMP-forming) (MNXR39691_i), EC 6.1.1.15
   H(+) + diphosphate(3-) + AMP + L-prolyl-tRNA(Pro) ⇌ L-proline + ATP + tRNA(Pro)  (intracellular)
   Genes: proS [Tpen_0817]

25. L-Glutamate:tRNA(Gln) ligase (AMP-forming) (MNXR59509_i), EC 6.1.1.24
   H(+) + ATP + tRNA(Gln) + L-glutamate ⇌ diphosphate(3-) + AMP + L-glutamyl-tRNA(Glu)  (intracellular)